One subsystem of Path2Models BMID000000142329, a genome-scale metabolic model of Chlamydia trachomatis L2b/8200/07: 7 reactions and 5 genes.
The model assigns no subsystems; reactions are grouped by the KEGG pathway of their KEGG reaction, so a group may be only a fragment of its pathway. Arrows are two-way because the pipeline did not curate directions.

- H(+) + CoA + ADP <=> ATP + 3'-dephospho-CoA(2-) in the intracellular. ATP:dephospho-CoA 3'-phosphotransferase (EC 2.7.1.24), encoded by L2B8200_00516 or MetaCyc_GJU4_522_MONOMER.
- H(+) + ATP + D-pantetheine 4'-phosphate <=> diphosphate(3-) + 3'-dephospho-CoA(2-) in the intracellular. ATP:pantetheine-4'-phosphate adenylyltransferase (EC 2.7.7.3), encoded by MetaCyc_GJU4_522_MONOMER.
- (R)-4'-phosphopantothenate + L-cysteine zwitterion + CTP(3-) <=> H(+) + diphosphate(3-) + CMP + N-[(R)-4-phosphonatopantothenoyl]-L-cysteinate in the intracellular. (R)-4'-Phosphopantothenate:L-cysteine ligase (EC 6.3.2.5), no gene assigned.
- H(+) + N-[(R)-4-phosphonatopantothenoyl]-L-cysteinate <=> CO(2) + D-pantetheine 4'-phosphate in the intracellular. N-[(R)-4'-Phosphopantothenoyl]-L-cysteine carboxy-lyase (EC 4.1.1.36), no gene assigned.
- H2O + holo-[acyl-carrier protein] <=> apo-[acyl-carrier protein] + D-pantetheine 4'-phosphate in the intracellular. [Acyl-carrier-protein] 4'-pantetheine-phosphohydrolase (EC 3.1.4.14), no gene assigned.
- CoA + apo-[acyl-carrier protein] <=> adenosine 3',5'-bisphosphate + holo-[acyl-carrier protein] in the intracellular. CoA:apo-[acyl-carrier-protein] pantetheinephosphotransferase (EC 2.7.8.-, 2.7.8.7), encoded by L2B8200_00101 or MetaCyc_GJU4_104_MONOMER.
- 3-methyl-2-oxobutanoate + L-glutamate <=> L-valine zwitterion + 2-oxoglutarate in the intracellular. L-Valine:2-oxoglutarate aminotransferase (EC 2.6.1.42, 2.6.1.6), encoded by L2B8200_00821.

Subsystem: Pantothenate and CoA biosynthesis